Terpenoid backbone biosynthesis - Agaricus bisporus var. bisporus H97
KEGG pathway abv00900
Organism: Agaricus bisporus var. bisporus H97 (Eukaryotes > Fungi > Basidiomycetes > Agaricomycetes)
Projected from a reference pathway through KEGG orthologs, so not all of it need apply to this organism.
Class: Metabolism > Metabolism of terpenoids and polyketides

C10-C20 isoprenoid biosynthesis, non-plant eukaryotes (module M00367, complete in this genome)
Step 1: Dimethylallyl diphosphate + Isopentenyl diphosphate => Geranyl diphosphate. Dimethylallyl diphosphate + Isopentenyl diphosphate <=> Diphosphate + Geranyl diphosphate (R01658, EC 2.5.1.1). Catalysed by farnesyl diphosphate synthase: AGABI2DRAFT_193864 (AGABI2DRAFT193864); geranylgeranyl diphosphate synthase, type III: AGABI2DRAFT_192934 (AGABI2DRAFT192934).
Step 2: Geranyl diphosphate + Isopentenyl diphosphate => trans,trans-Farnesyl diphosphate. Geranyl diphosphate + Isopentenyl diphosphate <=> Diphosphate + trans,trans-Farnesyl diphosphate (R02003, EC 2.5.1.10). Catalysed by farnesyl diphosphate synthase: AGABI2DRAFT_193864; geranylgeranyl diphosphate synthase, type III: AGABI2DRAFT_192934.
Step 3: trans,trans-Farnesyl diphosphate + Isopentenyl diphosphate => Geranylgeranyl diphosphate. trans,trans-Farnesyl diphosphate + Isopentenyl diphosphate <=> Diphosphate + Geranylgeranyl diphosphate (R02061, EC 2.5.1.29). Catalysed by geranylgeranyl diphosphate synthase, type III: AGABI2DRAFT_192934.

C5 isoprenoid biosynthesis, mevalonate pathway (module M00095, partly present)
Step 1: Acetyl-CoA <=> Acetoacetyl-CoA. 2 Acetyl-CoA <=> CoA + Acetoacetyl-CoA (R00238, EC 2.3.1.9). Catalysed by acetyl-CoA C-acetyltransferase: AGABI2DRAFT_191802 (AGABI2DRAFT191802).
Step 2: Acetoacetyl-CoA + Acetyl-CoA => (S)-3-Hydroxy-3-methylglutaryl-CoA. (S)-3-Hydroxy-3-methylglutaryl-CoA + CoA <=> Acetyl-CoA + H2O + Acetoacetyl-CoA (R01978, EC 2.3.3.10). Catalysed by hydroxymethylglutaryl-CoA synthase: AGABI2DRAFT_193269 (AGABI2DRAFT193269).
Step 3: (S)-3-Hydroxy-3-methylglutaryl-CoA => (R)-Mevalonate. (R)-Mevalonate + CoA + 2 NADP+ <=> (S)-3-Hydroxy-3-methylglutaryl-CoA + 2 NADPH + 2 H+ (R02082, EC 1.1.1.34). Catalysed by hydroxymethylglutaryl-CoA reductase (NADPH): AGABI2DRAFT_208992 (AGABI2DRAFT208992).
Step 4: (R)-Mevalonate => (R)-5-Phosphomevalonate. Reaction R02245. No gene is listed for this step.
Step 5: (R)-5-Phosphomevalonate => (R)-5-Diphosphomevalonate. ATP + (R)-5-Phosphomevalonate <=> ADP + (R)-5-Diphosphomevalonate (R03245, EC 2.7.4.2). Catalysed by phosphomevalonate kinase: AGABI2DRAFT_69119 (AGABI2DRAFT69119).
Step 6: (R)-5-Diphosphomevalonate => Isopentenyl diphosphate. ATP + (R)-5-Diphosphomevalonate <=> ADP + Orthophosphate + Isopentenyl diphosphate + CO2 (R01121, EC 4.1.1.33). Catalysed by diphosphomevalonate decarboxylase: AGABI2DRAFT_196085 (AGABI2DRAFT196085).
Step 7: Isopentenyl diphosphate <=> Dimethylallyl diphosphate (R01123, EC 5.3.3.2). Catalysed by isopentenyl-diphosphate Delta-isomerase: AGABI2DRAFT_189600 (AGABI2DRAFT189600).

Further reactions
* trans,trans-Farnesyl diphosphate => ditrans,polycis-Polyprenyl diphosphate. trans,trans-Farnesyl diphosphate + n Isopentenyl diphosphate <=> ditrans,polycis-Polyprenyl diphosphate + n Diphosphate (R05556, EC 2.5.1.87). Catalysed by ditrans,polycis-polyprenyl diphosphate synthase: AGABI2DRAFT_190174 (AGABI2DRAFT190174); dehydrodolichyl diphosphate syntase complex subunit NUS1: AGABI2DRAFT_197250 (AGABI2DRAFT197250).
* trans,trans-Farnesyl diphosphate => all-trans-Hexaprenyl diphosphate. trans,trans-Farnesyl diphosphate + 3 Isopentenyl diphosphate <=> all-trans-Hexaprenyl diphosphate + 3 Diphosphate (R09245, EC 2.5.1.83). Catalysed by hexaprenyl diphosphate synthase: AGABI2DRAFT_123328 (AGABI2DRAFT123328), AGABI2DRAFT_214023 (AGABI2DRAFT214023).
* trans,trans-Farnesyl diphosphate => S-Farnesyl protein. trans,trans-Farnesyl diphosphate + Protein-cysteine <=> S-Farnesyl protein + Diphosphate (R09844, EC 2.5.1.58). Catalysed by protein farnesyltransferase subunit beta: AGABI2DRAFT_210804 (AGABI2DRAFT210804); protein farnesyltransferase/geranylgeranyltransferase type-1 subunit alpha: AGABI2DRAFT_194236 (AGABI2DRAFT194236).
* S-Farnesyl protein => Protein C-terminal S-farnesyl-L-cysteine. S-Farnesyl protein + H2O <=> Protein C-terminal S-farnesyl-L-cysteine + Peptide (R09845, EC 3.4.24.84). Catalysed by STE24 endopeptidase: AGABI2DRAFT_188490 (AGABI2DRAFT188490); intramembrane prenyl-peptidase: AGABI2DRAFT_213114 (AGABI2DRAFT213114).
* Farnesylcysteine => 2-trans,6-trans-Farnesal. Farnesylcysteine + Oxygen + H2O <=> 2-trans,6-trans-Farnesal + L-Cysteine + Hydrogen peroxide (R09562, EC 1.8.3.5, 1.8.3.6). Catalysed by prenylcysteine oxidase / farnesylcysteine lyase: AGABI2DRAFT_214837 (AGABI2DRAFT214837).
* Geranylgeranyl diphosphate => all-trans-Hexaprenyl diphosphate. Geranylgeranyl diphosphate + 2 Isopentenyl diphosphate <=> all-trans-Hexaprenyl diphosphate + 2 Diphosphate (R09246, EC 2.5.1.82). Catalysed by hexaprenyl diphosphate synthase: AGABI2DRAFT_123328, AGABI2DRAFT_214023.

Modules complete in this genome
* C10-C20 isoprenoid biosynthesis, non-plant eukaryotes (M00367)
